Valine, leucine and isoleucine degradation - Vibrio sp. B1Z05
KEGG pathway viq00280
Organism: Vibrio sp. B1Z05 (Prokaryotes > Bacteria > other Gammaproteobacteria > Vibrio)
Genes are placed on KEGG's reference pathway by orthology. The organism may not use every step.
Only part of this genome's gene assignments is listed here.
Class: Metabolism > Amino acid metabolism

Reactions:
* Enzyme N6-(dihydrolipoyl)lysine => Enzyme N6-(lipoyl)lysine. Enzyme N6-(dihydrolipoyl)lysine + NAD+ <=> Enzyme N6-(lipoyl)lysine + NADH + H+ (R07618, EC 1.8.1.4). Catalysed by dihydrolipoyl dehydrogenase: lpdA (QV280_10345).
* 2-Methylacetoacetyl-CoA => Propanoyl-CoA + Acetyl-CoA. Propanoyl-CoA + Acetyl-CoA <=> CoA + 2-Methylacetoacetyl-CoA (R00927, EC 2.3.1.16). Catalysed by acetyl-CoA acyltransferase: fadA (QV280_00065), fadI (QV280_08225).
* Acetyl-CoA <=> Acetoacetyl-CoA. 2 Acetyl-CoA <=> CoA + Acetoacetyl-CoA (R00238, EC 2.3.1.16). Catalysed by acetyl-CoA acyltransferase: fadA, fadI.
